A KEGG organism pathway
Organism: Agrobacterium vitis VAR03-1 (Prokaryotes > Bacteria > Alphaproteobacteria > Agrobacterium)
The steps and any description are KEGG's general ones. This genome's genes are matched to them by orthology.
Only part of this genome's gene assignments is listed here.

Reaction sequence 1:
1. Propanoyl-CoA => (S)-Methylmalonyl-CoA. ATP + Propanoyl-CoA + HCO3- <=> ADP + Orthophosphate + (S)-Methylmalonyl-CoA (R01859, EC 6.4.1.3). Catalysed by propionyl-CoA carboxylase alpha subunit: pccA (RvVAR031_43150); propionyl-CoA carboxylase beta subunit: RvVAR031_43120; acetyl-CoA/propionyl-CoA/long-chain acyl-CoA carboxylase, biotin carboxylase, biotin carboxyl carrier protein: RvVAR031_34070.
2. (S)-Methylmalonyl-CoA <=> (R)-Methylmalonyl-CoA. (R)-Methylmalonyl-CoA <=> (S)-Methylmalonyl-CoA (R02765, EC 5.1.99.1). Catalysed by methylmalonyl-CoA/ethylmalonyl-CoA epimerase: RvVAR031_16340.
3. (R)-Methylmalonyl-CoA <=> Succinyl-CoA (R00833, EC 5.4.99.2). Catalysed by methylmalonyl-CoA mutase: mutA (RvVAR031_43180).

Further reactions:
  L-Leucine <=> 4-Methyl-2-oxopentanoate. L-Leucine + 2-Oxoglutarate <=> 4-Methyl-2-oxopentanoate + L-Glutamate (R01090, EC 2.6.1.42). Catalysed by branched-chain amino acid aminotransferase: ilvE (RvVAR031_12690), RvVAR031_13760.
  Enzyme N6-(dihydrolipoyl)lysine => Enzyme N6-(lipoyl)lysine. Enzyme N6-(dihydrolipoyl)lysine + NAD+ <=> Enzyme N6-(lipoyl)lysine + NADH + H+ (R07618, EC 1.8.1.4). Catalysed by dihydrolipoyl dehydrogenase: lpdA1_1 (RvVAR031_01480), lpdA1_2 (RvVAR031_18820).
  3-Methylbutanoyl-CoA => 3-Methylcrotonyl-CoA. 3-Methylbutanoyl-CoA + FAD <=> 3-Methylcrotonyl-CoA + FADH2 (R04095, EC 1.3.8.7). Catalysed by acyl-CoA dehydrogenase: acd_3 (RvVAR031_32100).
  (S)-2-Methylbutanoyl-CoA => 2-Methylbut-2-enoyl-CoA. (S)-2-Methylbutanoyl-CoA + Acceptor <=> 2-Methylbut-2-enoyl-CoA + Reduced acceptor (R03172, EC 1.3.8.7). Catalysed by acyl-CoA dehydrogenase: acd_3.
  2-Methylbut-2-enoyl-CoA => (2S,3S)-3-Hydroxy-2-methylbutanoyl-CoA. (2S,3S)-3-Hydroxy-2-methylbutanoyl-CoA <=> 2-Methylbut-2-enoyl-CoA + H2O (R04204, EC 4.2.1.17). Catalysed by 3-hydroxyacyl-CoA dehydrogenase / enoyl-CoA hydratase / 3-hydroxybutyryl-CoA epimerase: fadB (RvVAR031_08440).
  (2S,3S)-3-Hydroxy-2-methylbutanoyl-CoA <=> 2-Methylacetoacetyl-CoA. (2S,3S)-3-Hydroxy-2-methylbutanoyl-CoA + NAD+ <=> 2-Methylacetoacetyl-CoA + NADH + H+ (R04203, EC 1.1.1.35). Catalysed by 3-hydroxyacyl-CoA dehydrogenase / enoyl-CoA hydratase / 3-hydroxybutyryl-CoA epimerase: fadB.
  Acetyl-CoA <=> Acetoacetyl-CoA. 2 Acetyl-CoA <=> CoA + Acetoacetyl-CoA (R00238, EC 2.3.1.9). Catalysed by acetyl-CoA C-acetyltransferase: phbA (RvVAR031_03330), RvVAR031_08450, RvVAR031_pl02940.
  2-Methylpropanoyl-CoA => 2-Methylprop-2-enoyl-CoA. 2-Methylpropanoyl-CoA + Acceptor <=> 2-Methylprop-2-enoyl-CoA + Reduced acceptor (R02661, EC 1.3.8.7). Catalysed by acyl-CoA dehydrogenase: acd_3.
  2-Methylprop-2-enoyl-CoA => (S)-3-Hydroxyisobutyryl-CoA. 2-Methylprop-2-enoyl-CoA + H2O <=> (S)-3-Hydroxyisobutyryl-CoA (R04224, EC 4.2.1.17). Catalysed by 3-hydroxyacyl-CoA dehydrogenase / enoyl-CoA hydratase / 3-hydroxybutyryl-CoA epimerase: fadB.
  (S)-Methylmalonate semialdehyde => Methylmalonate. (S)-Methylmalonate semialdehyde + NAD+ + H2O <=> Methylmalonate + NADH + H+ (R03869, EC 1.2.1.3). Catalysed by aldehyde dehydrogenase (NAD+): RvVAR031_28470, RvVAR031_43060.
  Methylmalonate => (R)-Methylmalonyl-CoA. Methylmalonate + CoA + ATP <=> (R)-Methylmalonyl-CoA + AMP + Diphosphate (R03383, EC 6.2.1.-). Catalysed by malonyl-CoA/methylmalonyl-CoA synthetase: RvVAR031_40600.
  3-Methylcrotonyl-CoA <=> 3-Hydroxyisovaleryl-CoA. 3-Hydroxyisovaleryl-CoA <=> 3-Methylcrotonyl-CoA + H2O (R04137, EC 4.2.1.17). Catalysed by 3-hydroxyacyl-CoA dehydrogenase / enoyl-CoA hydratase / 3-hydroxybutyryl-CoA epimerase: fadB.
  Acetoacetate <=> Acetoacetyl-CoA. Succinyl-CoA + Acetoacetate <=> Succinate + Acetoacetyl-CoA (R00410, EC 2.8.3.5). Catalysed by 3-oxoacid CoA-transferase subunit A: RvVAR031_41160; 3-oxoacid CoA-transferase subunit B: RvVAR031_41170.
  L-Valine <=> 3-Methyl-2-oxobutanoic acid. L-Valine + 2-Oxoglutarate <=> 3-Methyl-2-oxobutanoic acid + L-Glutamate (R01214, EC 2.6.1.42). Catalysed by branched-chain amino acid aminotransferase: ilvE, RvVAR031_13760.
  2-Methyl-3-oxopropanoate => Propanoyl-CoA. 2-Methyl-3-oxopropanoate + CoA + NAD+ <=> Propanoyl-CoA + CO2 + NADH + H+ (R00922, EC 1.2.1.27). Catalysed by malonate-semialdehyde dehydrogenase (acetylating) / methylmalonate-semialdehyde dehydrogenase: iolA (RvVAR031_09850).
  L-Isoleucine <=> (S)-3-Methyl-2-oxopentanoic acid. L-Isoleucine + 2-Oxoglutarate <=> (S)-3-Methyl-2-oxopentanoic acid + L-Glutamate (R02199, EC 2.6.1.42). Catalysed by branched-chain amino acid aminotransferase: ilvE, RvVAR031_13760.
  L-3-Aminoisobutanoate <=> (S)-Methylmalonate semialdehyde. L-Alanine + (S)-Methylmalonate semialdehyde <=> Pyruvate + L-3-Aminoisobutanoate (R04187, EC 2.6.1.18). Catalysed by beta-alanine--pyruvate transaminase: RvVAR031_26480.
  L-3-Aminoisobutanoate <=> (S)-Methylmalonate semialdehyde. L-3-Aminoisobutanoate + 2-Oxoglutarate <=> (S)-Methylmalonate semialdehyde + L-Glutamate (R04188, EC 2.6.1.22). Catalysed by 4-aminobutyrate aminotransferase / (S)-3-amino-2-methylpropionate transaminase / 5-aminovalerate transaminase: RvVAR031_41780.

This pathway is Valine, leucine and isoleucine degradation - Agrobacterium vitis VAR03-1.
KEGG pathway avf00280
Class: Metabolism > Amino acid metabolism

Modules complete in this genome:
  Propanoyl-CoA metabolism, propanoyl-CoA => succinyl-CoA (M00741)
